Pathway: Biosynthesis of secondary metabolites - Oxyura jamaicensis (ruddy duck) (part 2 of 2)
KEGG pathway oja01110
Organism: Oxyura jamaicensis (ruddy duck) (Eukaryotes > Animals > Birds > Anseriformes)
The steps and any description are KEGG's general ones. This genome's genes are matched to them by orthology.
Only part of this genome's gene assignments is listed here.

[Further reactions]
Links D-Glyceraldehyde and D-Glycerate. D-Glyceraldehyde + NAD+ + H2O <=> D-Glycerate + NADH + H+ (R01752, EC 1.2.1.3). Catalysed by aldehyde dehydrogenase (NAD+): ALDH2; aldehyde dehydrogenase family 9 member A1: ALDH9A1; aldehyde dehydrogenase family 7 member A1: ALDH7A1.
Links Glycerol and Triacylglycerol. Glycerol + Fatty acid <=> Triacylglycerol (R01350, EC 3.1.1.34). Catalysed by lipoprotein lipase: LPL (118156271).
Links Triacylglycerol and 1,2-Diacyl-sn-glycerol. Triacylglycerol + H2O <=> 1,2-Diacyl-sn-glycerol + Fatty acid (R02250, EC 3.1.1.3). Catalysed by bile salt-stimulated lipase: CEL (118158014); patatin-like phospholipase domain-containing protein 2: PNPLA2 (118167638); endothelial lipase: LIPG (118156041).
1,2-Diacyl-sn-glycerol <=> Phosphatidate. Phosphatidate + H2O <=> 1,2-Diacyl-sn-glycerol + Orthophosphate (R02239, EC 3.1.3.4). Catalysed by phospholipid phosphatase: PLPP1 (118155717), PLPP2 (118158474), PLPP3 (118170743); phosphatidate phosphatase LPIN: LPIN2 (118161629), LPIN1 (118163792), LPIN3 (118176486); diacylglycerol diphosphate phosphatase / phosphatidate phosphatase: PLPP4 (118169231), PLPP5 (118177504).
Phosphatidylserine <=> Phosphatidylethanolamine. Phosphatidylserine <=> Phosphatidylethanolamine + CO2 (R02055, EC 4.1.1.65). Catalysed by phosphatidylserine decarboxylase: PISD (118174715).
Phosphatidylethanolamine <=> Phosphatidate. Phosphatidylethanolamine + H2O <=> Ethanolamine + Phosphatidate (R02051, EC 3.1.4.4). Catalysed by phospholipase D1/2: PLD1 (118171222); phospholipase D3/4: PLD4 (118168190).
Phosphatidylcholine <=> Phosphatidate. Phosphatidylcholine + H2O <=> Phosphatidate + Choline (R01310, EC 3.1.4.4). Catalysed by phospholipase D1/2: PLD1; phospholipase D3/4: PLD4.
Phosphatidate <=> 1-Acyl-sn-glycerol 3-phosphate. Phosphatidate + CoA <=> 1-Acyl-sn-glycerol 3-phosphate + Acyl-CoA (R02241, EC 2.3.1.51). Catalysed by lysocardiolipin and lysophospholipid acyltransferase: LCLAT1 (118163634); lysophosphatidic acid acyltransferase / lysophosphatidylinositol acyltransferase: AGPAT3 (118160874), AGPAT4 (118163425); lysophosphatidiate acyltransferase: AGPAT5 (118163942).
1,2-Diacyl-sn-glycerol <=> Phosphatidate. ATP + 1,2-Diacyl-sn-glycerol <=> ADP + Phosphatidate (R02240, EC 2.7.1.107). Catalysed by diacylglycerol kinase (ATP): DGKQ (118155761), 118157674, 118157678, DGKB (118161899), DGKH (118164548), DGKZ (118167885), DGKD (118171339), DGKE (118175664), DGKI (118176214).
Links Triacylglycerol and 1,2-Diacyl-sn-glycerol. Triacylglycerol + CoA <=> 1,2-Diacyl-sn-glycerol + Acyl-CoA (R02251, EC 2.3.1.20). Catalysed by diacylglycerol O-acyltransferase 2: 118165416, DGAT2 (118176821).
Phosphatidylcholine <=> (9Z,12Z,15Z)-Octadecatrienoic acid. Phosphatidylcholine + H2O <=> 1-Acyl-sn-glycero-3-phosphocholine + (9Z,12Z,15Z)-Octadecatrienoic acid (R07859, EC 3.1.1.4). Catalysed by phospholipase B1, membrane-associated: PLB1 (118163716); cytosolic phospholipase A2: 118168529; calcium-independent phospholipase A2: PLA2G6 (118174141).
Phosphatidylethanolamine <=> 1,2-Diacyl-sn-glycerol. Phosphatidylethanolamine + H2O <=> 1,2-Diacyl-sn-glycerol + Ethanolamine phosphate (R02052, EC 3.1.4.62). Catalysed by sphingomyelin synthase / ceramide phosphoethanolamine synthase / phosphatidylethanolamine phospholipase C: SGMS2 (118165781), SGMS1 (118169435); ceramide phosphoethanolamine synthase / phosphatidylethanolamine phospholipase C: SAMD8 (118168939).
Phosphatidylethanolamine <=> 1,2-Diacyl-sn-glycerol. CDP-ethanolamine + 1,2-Diacyl-sn-glycerol <=> CMP + Phosphatidylethanolamine (R02057, EC 2.7.8.1). Catalysed by choline/ethanolamine phosphotransferase: CEPT1 (118178512).
Phosphatidylserine <=> Phosphatidylethanolamine. Phosphatidylethanolamine + L-Serine <=> Phosphatidylserine + Ethanolamine (R07376, EC 2.7.8.29). Catalysed by phosphatidylserine synthase 2: PTDSS2 (118168473).
L-Ornithine <=> L-Glutamate 5-semialdehyde. L-Ornithine + 2-Oxoglutarate <=> L-Glutamate 5-semialdehyde + L-Glutamate (R00667, EC 2.6.1.13). Catalysed by ornithine--oxo-acid transaminase: OAT (118169081).
L-Glutamate 5-semialdehyde <=> L-Glutamyl 5-phosphate. L-Glutamate 5-semialdehyde + Orthophosphate + NADP+ <=> L-Glutamyl 5-phosphate + NADPH + H+ (R03313, EC 1.2.1.41). Catalysed by delta-1-pyrroline-5-carboxylate synthetase: ALDH18A1.
L-Ornithine <=> Putrescine. L-Ornithine <=> Putrescine + CO2 (R00670, EC 4.1.1.17). Catalysed by ornithine decarboxylase: ODC1 (118163873).
N-Methylputrescine <=> 1-Methylpyrrolinium. N-Methylputrescine + Oxygen + H+ <=> 1-Methylpyrrolinium + Hydrogen peroxide + Ammonia (R04027, EC 1.4.3.21). Catalysed by primary-amine oxidase: 118178926, AOC3.
sn-Glycerol 3-phosphate <=> Glycerone phosphate. sn-Glycerol 3-phosphate + NAD+ <=> Glycerone phosphate + NADH + H+ (R00842, EC 1.1.1.8). Catalysed by glycerol-3-phosphate dehydrogenase (NAD+): GPD1 (118155610), GPD1L (118161825), 118169700.
sn-Glycerol 3-phosphate <=> Glycerone phosphate. sn-Glycerol 3-phosphate + FAD <=> Glycerone phosphate + FADH2 (R00848, EC 1.1.5.3). Catalysed by glycerol-3-phosphate dehydrogenase: GPD2 (118169674).
sn-Glycerol 3-phosphate <=> 1-Acyl-sn-glycerol 3-phosphate. sn-Glycerol 3-phosphate + Acyl-CoA <=> 1-Acyl-sn-glycerol 3-phosphate + CoA (R00851, EC 2.3.1.15). Catalysed by glycerol-3-phosphate O-acyltransferase 1/2: GPAM (118168796).
3,4-Dihydroxy-5-polyprenylbenzoate <=> 3-Methoxy-4-hydroxy-5-polyprenylbenzoate. 3,4-Dihydroxy-5-polyprenylbenzoate + S-Adenosyl-L-methionine <=> 3-Methoxy-4-hydroxy-5-polyprenylbenzoate + S-Adenosyl-L-homocysteine (R08771, EC 2.1.1.114). Catalysed by polyprenyldihydroxybenzoate methyltransferase / 3-demethylubiquinol 3-O-methyltransferase: COQ3 (118163415).
3-Methoxy-4-hydroxy-5-polyprenylbenzoate <=> 2-Polyprenyl-6-methoxyphenol. 3-Methoxy-4-hydroxy-5-polyprenylbenzoate <=> 2-Polyprenyl-6-methoxyphenol + CO2 (R08772, EC 4.1.1.130). Catalysed by 4-hydroxy-3-methoxy-5-polyprenylbenzoate decarboxylase: COQ4 (118175253).
2-Polyprenyl-3-methyl-5-hydroxy-6-methoxy-1,4-benzoquinone <=> Ubiquinone. 2-Polyprenyl-3-methyl-5-hydroxy-6-methoxy-1,4-benzoquinone + S-Adenosyl-L-methionine <=> Ubiquinone + S-Adenosyl-L-homocysteine (R08781, EC 2.1.1.64). Catalysed by polyprenyldihydroxybenzoate methyltransferase / 3-demethylubiquinol 3-O-methyltransferase: COQ3.
2-Polyprenyl-3-methyl-6-methoxy-1,4-benzoquinone <=> 2-Polyprenyl-3-methyl-5-hydroxy-6-methoxy-1,4-benzoquinone. 2-Polyprenyl-3-methyl-6-methoxy-1,4-benzoquinone + NADH + Oxygen <=> 2-Polyprenyl-3-methyl-5-hydroxy-6-methoxy-1,4-benzoquinone + NAD+ + H2O (R13408, EC 1.14.13.253). Catalysed by 3-demethoxyubiquinone 3-hydroxylase (NADH): COQ7 (118174105).
D-Fructose 6-phosphate <=> D-Fructose 1,6-bisphosphate. ATP + D-Fructose 6-phosphate <=> ADP + D-Fructose 1,6-bisphosphate (R00756, EC 2.7.1.11). Catalysed by 6-phosphofructokinase 1: PFKP (118161281), PFKL (118171278).
D-Fructose 1,6-bisphosphate <=> Glycerone phosphate + D-Glyceraldehyde 3-phosphate (R01068, EC 4.1.2.13). Catalysed by fructose-bisphosphate aldolase, class I: ALDOB (118156069), 118159352, ALDOC (118176322).
D-Glyceraldehyde 3-phosphate <=> Glycerone phosphate (R01015, EC 5.3.1.1). Catalysed by triosephosphate isomerase (TIM): TPI1 (118159276).
D-Glyceraldehyde 3-phosphate <=> 3-Phospho-D-glyceroyl phosphate. D-Glyceraldehyde 3-phosphate + Orthophosphate + NAD+ <=> 3-Phospho-D-glyceroyl phosphate + NADH + H+ (R01061, EC 1.2.1.12). Catalysed by glyceraldehyde 3-phosphate dehydrogenase (phosphorylating): GAPDH (118159624); glyceraldehyde-3-phosphate dehydrogenase (phosphorylating), spermatogenic: 118159817.
D-Glyceraldehyde 3-phosphate + D-Fructose 6-phosphate <=> D-Erythrose 4-phosphate + D-Xylulose 5-phosphate. D-Fructose 6-phosphate + D-Glyceraldehyde 3-phosphate <=> D-Erythrose 4-phosphate + D-Xylulose 5-phosphate (R01067, EC 2.2.1.1). Catalysed by transketolase: TKT (118173137).
D-Glyceraldehyde 3-phosphate + Sedoheptulose 7-phosphate <=> D-Xylulose 5-phosphate + D-Ribose 5-phosphate. Sedoheptulose 7-phosphate + D-Glyceraldehyde 3-phosphate <=> D-Ribose 5-phosphate + D-Xylulose 5-phosphate (R01641, EC 2.2.1.1). Catalysed by transketolase: TKT.
D-Ribose 5-phosphate <=> 5-Phospho-alpha-D-ribose 1-diphosphate. ATP + D-Ribose 5-phosphate <=> AMP + 5-Phospho-alpha-D-ribose 1-diphosphate (R01049, EC 2.7.6.1). Catalysed by ribose-phosphate pyrophosphokinase: PRPS1 (118165668), PRPS2 (118172693).
D-Ribose 5-phosphate <=> D-Ribulose 5-phosphate (R01056, EC 5.3.1.6). Catalysed by ribose 5-phosphate isomerase A: RPIA (118166493).
D-Glyceraldehyde 3-phosphate + Sedoheptulose 7-phosphate <=> D-Erythrose 4-phosphate + D-Fructose 6-phosphate. Sedoheptulose 7-phosphate + D-Glyceraldehyde 3-phosphate <=> D-Erythrose 4-phosphate + D-Fructose 6-phosphate (R08575, EC 2.2.1.2). Catalysed by transaldolase: TALDO1 (118167352).
L-2-Aminoadipate <=> 2-Oxoadipate. L-2-Aminoadipate + 2-Oxoglutarate <=> 2-Oxoadipate + L-Glutamate (R01939, EC 2.6.1.39). Catalysed by kynurenine/2-aminoadipate aminotransferase: AADAT (118166480).
2-Oxoadipate <=> Glutaryl-CoA. 2-Oxoadipate + CoA + NAD+ <=> Glutaryl-CoA + CO2 + NADH + H+ (R01933, EC 1.2.1.-). Catalysed by dihydrolipoyl dehydrogenase: DLD; 2-oxoglutarate dehydrogenase E2 component (dihydrolipoamide succinyltransferase): DLST; 2-oxoadipate dehydrogenase E1 component: DHTKD1 (118166334).
L-2-Aminoadipate 6-semialdehyde <=> N6-(L-1,3-Dicarboxypropyl)-L-lysine. N6-(L-1,3-Dicarboxypropyl)-L-lysine + NAD+ + H2O <=> L-Glutamate + L-2-Aminoadipate 6-semialdehyde + NADH + H+ (R02313, EC 1.5.1.9). Catalysed by alpha-aminoadipic semialdehyde synthase: AASS (118160630).
N6-(L-1,3-Dicarboxypropyl)-L-lysine <=> L-Lysine. N6-(L-1,3-Dicarboxypropyl)-L-lysine + NADP+ + H2O <=> L-Lysine + 2-Oxoglutarate + NADPH + H+ (R00716, EC 1.5.1.8). Catalysed by alpha-aminoadipic semialdehyde synthase: AASS.
L-2-Aminoadipate <=> L-2-Aminoadipate 6-semialdehyde. L-2-Aminoadipate 6-semialdehyde + NAD+ + H2O <=> L-2-Aminoadipate + NADH + H+ (R03102, EC 1.2.1.31). Catalysed by aldehyde dehydrogenase family 7 member A1: ALDH7A1.
L-2-Aminoadipate <=> L-2-Aminoadipate 6-semialdehyde. L-2-Aminoadipate 6-semialdehyde + NADP+ + H2O <=> L-2-Aminoadipate + NADPH + H+ (R03103, EC 1.2.1.31). Catalysed by aldehyde dehydrogenase family 7 member A1: ALDH7A1.
Cephalosporin C <=> (7R)-7-(5-Carboxy-5-oxopentanoyl)aminocephalosporinate. Cephalosporin C + H2O + Oxygen <=> (7R)-7-(5-Carboxy-5-oxopentanoyl)aminocephalosporinate + Ammonia + Hydrogen peroxide (R07400, EC 1.4.3.3). Catalysed by D-amino-acid oxidase: DAO (118174648).
S-Adenosyl-L-methionine <=> S-Adenosylmethioninamine. S-Adenosyl-L-methionine + H+ <=> S-Adenosylmethioninamine + CO2 (R00178, EC 4.1.1.50). Catalysed by S-adenosylmethionine decarboxylase: AMD1 (118164118).
L-Arginine <=> Urea + L-Ornithine. L-Arginine + H2O <=> L-Ornithine + Urea (R00551, EC 3.5.3.1). Catalysed by arginase: ARG2 (118167761).
L-Arginine <=> L-Citrulline. 2 L-Arginine + 4 Oxygen + 3 NADPH + 3 H+ <=> 2 Nitric oxide + 2 L-Citrulline + 3 NADP+ + 4 H2O (R00557, EC 1.14.13.39). Catalysed by nitric-oxide synthase, brain: NOS1 (118174805); nitric-oxide synthase, inducible: NOS2 (118176455).
L-Arginine <=> Agmatine. L-Arginine <=> Agmatine + CO2 (R00566, EC 4.1.1.19). Catalysed by arginine decarboxylase: AZIN2 (118177774).
Propanoyl-CoA <=> (S)-Methylmalonyl-CoA. ATP + Propanoyl-CoA + HCO3- <=> ADP + Orthophosphate + (S)-Methylmalonyl-CoA (R01859, EC 6.4.1.3). Catalysed by propionyl-CoA carboxylase alpha subunit: PCCA (118162496); propionyl-CoA carboxylase beta subunit: PCCB (118171173).
Isocitrate <=> 2-Oxoglutarate. Isocitrate + NAD+ <=> 2-Oxoglutarate + CO2 + NADH + H+ (R00709, EC 1.1.1.41). Catalysed by isocitrate dehydrogenase (NAD+): IDH3B (118157197), IDH3A (118171930).
Isocitrate <=> Oxalosuccinate. Isocitrate + NADP+ <=> Oxalosuccinate + NADPH + H+ (R01899, EC 1.1.1.42). Catalysed by isocitrate dehydrogenase: IDH2 (118157736), IDH1 (118169735).
Oxalosuccinate <=> 2-Oxoglutarate. Oxalosuccinate <=> 2-Oxoglutarate + CO2 (R00268, EC 1.1.1.42). Catalysed by isocitrate dehydrogenase: IDH2, IDH1.
(S)-Malate <=> Fumarate. (S)-Malate <=> Fumarate + H2O (R01082, EC 4.2.1.2). Catalysed by fumarate hydratase, class II: FH (118161811).
D-Glucose 1-phosphate <=> alpha-D-Glucose 6-phosphate (R00959, EC 5.4.2.2). Catalysed by phosphoglucomutase: PGM1 (118171055); phosphoglucomutase / phosphopentomutase: PGM2 (118165506).
beta-D-Glucose 6-phosphate <=> D-Glucono-1,5-lactone 6-phosphate. beta-D-Glucose 6-phosphate + NADP+ <=> D-Glucono-1,5-lactone 6-phosphate + NADPH + H+ (R02736, EC 1.1.1.363, 1.1.1.49). Catalysed by hexose-6-phosphate dehydrogenase: H6PD (118177031).
D-Glucono-1,5-lactone 6-phosphate <=> 6-Phospho-D-gluconate. D-Glucono-1,5-lactone 6-phosphate + H2O <=> 6-Phospho-D-gluconate (R02035, EC 3.1.1.31). Catalysed by hexose-6-phosphate dehydrogenase: H6PD.
6-Phospho-D-gluconate <=> D-Ribulose 5-phosphate. 6-Phospho-D-gluconate + NADP+ <=> D-Ribulose 5-phosphate + CO2 + NADPH + H+ (R01528, EC 1.1.1.44). Catalysed by 6-phosphogluconate dehydrogenase: PGD (118177180).
6-Phospho-D-gluconate <=> D-Ribulose 5-phosphate. 6-Phospho-D-gluconate + NAD+ <=> D-Ribulose 5-phosphate + CO2 + NADH + H+ (R10221, EC 1.1.1.343). Catalysed by 6-phosphogluconate dehydrogenase: PGD.
D-Glucose 1-phosphate <=> D-Glucose 6-phosphate (R08639, EC 5.4.2.2). Catalysed by phosphoglucomutase: PGM1.
D-Gluconic acid <=> 6-Phospho-D-gluconate. ATP + D-Gluconic acid <=> ADP + 6-Phospho-D-gluconate (R01737, EC 2.7.1.12). Catalysed by gluconokinase: IDNK (118155825).
D-Glucose 6-phosphate <=> D-Glucose. D-Glucose 6-phosphate + H2O <=> D-Glucose + Orthophosphate (R00303, EC 3.1.3.9). Catalysed by glucose-6-phosphatase: G6PC2 (118170007), G6PC1 (118178933).
D-Glucose 6-phosphate <=> 1D-myo-Inositol 3-phosphate (R07324, EC 5.5.1.4). Catalysed by myo-inositol-1-phosphate synthase: ISYNA1 (118155419).
1D-myo-Inositol 3-phosphate <=> myo-Inositol. 1D-myo-Inositol 3-phosphate + H2O <=> myo-Inositol + Orthophosphate (R01187, EC 3.1.3.25). Catalysed by myo-inositol-1(or 4)-monophosphatase: IMPA1 (118162231), IMPA2 (118162244).
Starch <=> D-Glucose 1-phosphate. Starch + Orthophosphate <=> Amylose + D-Glucose 1-phosphate (R02111, EC 2.4.1.1). Catalysed by glycogen phosphorylase: PYGB (118165148), PYGL (118168524); glycogen debranching enzyme: AGL (118170585).
Succinate <=> Succinyl-CoA. GTP + Succinate + CoA <=> GDP + Orthophosphate + Succinyl-CoA (R00432, EC 6.2.1.4). Catalysed by succinyl-CoA synthetase alpha subunit: SUCLG1 (118166379); succinyl-CoA synthetase beta subunit: SUCLA2 (118165068), SUCLG2 (118173300).
Succinate <=> Succinyl-CoA. ITP + Succinate + CoA <=> IDP + Orthophosphate + Succinyl-CoA (R00727, EC 6.2.1.4). Catalysed by succinyl-CoA synthetase alpha subunit: SUCLG1; succinyl-CoA synthetase beta subunit: SUCLA2, SUCLG2.
Succinate <=> Fumarate. Quinone + Succinate <=> Hydroquinone + Fumarate (R02164, EC 1.3.5.1). Catalysed by succinate dehydrogenase (ubiquinone) cytochrome b560 subunit: SDHC (118159952).
L-Threonine <=> Glycine. L-Threonine <=> Glycine + Acetaldehyde (R00751, EC 4.1.2.48). Catalysed by threonine aldolase: 118158049.
L-Threonine <=> 2-Oxobutanoate. L-Threonine <=> 2-Oxobutanoate + Ammonia (R00996, EC 4.3.1.19). Catalysed by threonine dehydratase: 118169259.
Aminofructose 6-phosphate <=> Iminoerythrose 4-phosphate. Aminofructose 6-phosphate + D-Ribose 5-phosphate <=> Iminoerythrose 4-phosphate + Sedoheptulose 7-phosphate (R06590, EC 2.2.1.1). Catalysed by transketolase: TKT.
Cadaverine <=> 5-Aminopentanal. Cadaverine + H2O + Oxygen <=> 5-Aminopentanal + Ammonia + Hydrogen peroxide (R06740, EC 1.4.3.21). Catalysed by primary-amine oxidase: 118178926, AOC3.
AMP <=> ADP. ADP + H2O <=> AMP + Orthophosphate (R00122, EC 3.6.1.5). Catalysed by apyrase: ENTPD3, ENTPD1, 118175611, 118175612.
AMP <=> ADP. ATP + AMP <=> 2 ADP (R00127, EC 2.7.4.3). Catalysed by adenylate kinase: AK6 (118156193).
IMP <=> 1-(5'-Phosphoribosyl)-5-formamido-4-imidazolecarboxamide. IMP + H2O <=> 1-(5'-Phosphoribosyl)-5-formamido-4-imidazolecarboxamide (R01127, EC 3.5.4.10). Catalysed by phosphoribosylaminoimidazolecarboxamide formyltransferase / IMP cyclohydrolase: ATIC (118170023).
Xanthosine 5'-phosphate <=> Xanthine. Xanthosine 5'-phosphate + Diphosphate <=> Xanthine + 5-Phospho-alpha-D-ribose 1-diphosphate (R02142, EC 2.4.2.8). Catalysed by hypoxanthine phosphoribosyltransferase: HPRT1 (118167219), 118172791.
Xanthosine 5'-phosphate <=> Xanthosine. Xanthosine 5'-phosphate + H2O <=> Xanthosine + Orthophosphate (R02719, EC 3.1.3.5). Catalysed by 5'-nucleotidase: 118168553; 5'-nucleotidase: NT5E (118164906).
AMP <=> ADP. Nucleoside triphosphate + AMP <=> NDP + ADP (R00333, EC 2.7.4.10). Catalysed by nucleoside-triphosphate--adenylate kinase: AK3 (118155803).
L-Asparagine <=> L-Aspartate. L-Asparagine + H2O <=> L-Aspartate + Ammonia (R00485, EC 3.5.1.1). Catalysed by L-asparaginase / beta-aspartyl-peptidase: ASRGL1 (118164878).
L-Asparagine <=> L-Aspartate. ATP + L-Aspartate + L-Glutamine + H2O <=> AMP + Diphosphate + L-Asparagine + L-Glutamate (R00578, EC 6.3.5.4). Catalysed by asparagine synthase (glutamine-hydrolysing): ASNS (118162226).
N-Acetylornithine <=> L-Ornithine. N-Acetylornithine + H2O <=> Acetate + L-Ornithine (R00669, EC 3.5.1.14). Catalysed by aminoacylase: ACY1 (118173541).
(S)-Lactate <=> Pyruvate. (S)-Lactate + NAD+ <=> Pyruvate + NADH + H+ (R00703, EC 1.1.1.27). Catalysed by L-lactate dehydrogenase: LDHB (118156815), 118167411.
Ethanol <=> Acetaldehyde. Ethanol + NADP+ <=> Acetaldehyde + NADPH + H+ (R00746, EC 1.1.1.2). Catalysed by alcohol dehydrogenase (NADP+): AKR1A1 (118170476).
Ethanol <=> Acetaldehyde. Ethanol + NAD+ <=> Acetaldehyde + NADH + H+ (R00754, EC 1.1.1.1). Catalysed by S-(hydroxymethyl)glutathione dehydrogenase / alcohol dehydrogenase: 118166612.
5-Phosphoribosylamine <=> 5-Phospho-alpha-D-ribose 1-diphosphate. 5-Phosphoribosylamine + Diphosphate + L-Glutamate <=> L-Glutamine + 5-Phospho-alpha-D-ribose 1-diphosphate + H2O (R01072, EC 2.4.2.14). Catalysed by amidophosphoribosyltransferase: PPAT (118167138).
L-Leucine <=> 4-Methyl-2-oxopentanoate. L-Leucine + 2-Oxoglutarate <=> 4-Methyl-2-oxopentanoate + L-Glutamate (R01090, EC 2.6.1.42). Catalysed by branched-chain amino acid aminotransferase: BCAT1.
Butanoyl-CoA <=> Crotonoyl-CoA. Butanoyl-CoA + FAD <=> FADH2 + Crotonoyl-CoA (R01175, EC 1.3.3.6, 1.3.8.1, 1.3.8.7). Catalysed by acyl-CoA oxidase: ACOX1; butyryl-CoA dehydrogenase: ACADS (118175134); acyl-CoA dehydrogenase: ACADM (118159972); short-chain 2-methylacyl-CoA dehydrogenase: ACADSB (118168822).
(S)-3-Hydroxybutanoyl-CoA <=> Acetoacetyl-CoA. (S)-3-Hydroxybutanoyl-CoA + NAD+ <=> Acetoacetyl-CoA + NADH + H+ (R01975, EC 1.1.1.35). Catalysed by 3-hydroxyacyl-CoA dehydrogenase: HADH (118166011); enoyl-CoA hydratase / 3-hydroxyacyl-CoA dehydrogenase / 3,2-trans-enoyl-CoA isomerase: EHHADH (118171413).
2-Hexaprenyl-3-methyl-5-hydroxy-6-methoxy-1,4-benzoquinone <=> Ubiquinone-6. 2-Hexaprenyl-3-methyl-5-hydroxy-6-methoxy-1,4-benzoquinone + S-Adenosyl-L-methionine <=> Ubiquinone-6 + S-Adenosyl-L-homocysteine (R02175, EC 2.1.1.64). Catalysed by polyprenyldihydroxybenzoate methyltransferase / 3-demethylubiquinol 3-O-methyltransferase: COQ3.
Bilirubin <=> Bilirubin beta-diglucuronide. 2 UDP-glucuronate + Bilirubin <=> 2 UDP + Bilirubin beta-diglucuronide (R02389, EC 2.4.1.17). Catalysed by glucuronosyltransferase: 118169554.
Bilirubin beta-diglucuronide <=> D-Urobilinogen. Bilirubin beta-diglucuronide + 2 H2O + 3 Reduced acceptor <=> D-Urobilinogen + 2 D-Glucuronate + 3 Acceptor (R04979, EC 3.2.1.31). Catalysed by beta-glucuronidase: GUSB (118176355).
Bilirubin <=> Biliverdin. Bilirubin + NAD+ <=> Biliverdin + NADH + H+ (R02391, EC 1.3.1.24). Catalysed by biliverdin reductase: BLVRA (118162320).
Bilirubin <=> Biliverdin. Bilirubin + NADP+ <=> Biliverdin + NADPH + H+ (R02393, EC 1.3.1.24). Catalysed by biliverdin reductase: BLVRA.
Long-chain acyl-CoA <=> Long-chain fatty acid. Long-chain acyl-CoA + H2O <=> Long-chain fatty acid + CoA (R09450, EC 3.1.2.2). Catalysed by acyl-coenzyme A thioesterase 7: ACOT7 (118177315).
(S)-3-Hydroxybutanoyl-CoA <=> Crotonoyl-CoA. (S)-3-Hydroxybutanoyl-CoA <=> Crotonoyl-CoA + H2O (R03026, EC 4.2.1.17). Catalysed by enoyl-CoA hydratase / 3-hydroxyacyl-CoA dehydrogenase / 3,2-trans-enoyl-CoA isomerase: EHHADH; enoyl-CoA hydratase / long-chain 3-hydroxyacyl-CoA dehydrogenase: HADHA (118163960).
(S)-2-Methylbutanoyl-CoA <=> 2-Methylbut-2-enoyl-CoA. (S)-2-Methylbutanoyl-CoA + Acceptor <=> 2-Methylbut-2-enoyl-CoA + Reduced acceptor (R03172, EC 1.3.8.1, 1.3.8.5, 1.3.8.7). Catalysed by butyryl-CoA dehydrogenase: ACADS; acyl-CoA dehydrogenase: ACADM; short-chain 2-methylacyl-CoA dehydrogenase: ACADSB.
Links (S)-2-Methylbutanoyl-CoA and CoA. (S)-2-Methylbutanoyl-CoA + Enzyme N6-(dihydrolipoyl)lysine <=> CoA + [Dihydrolipoyllysine-residue (2-methylpropanoyl)transferase] S-(2-methylbutanoyl)dihydrolipoyllysine (R03174, EC 2.3.1.168). Catalysed by 2-oxoisovalerate dehydrogenase E2 component (dihydrolipoyl transacylase): DBT (118170706).
1-(5-Phospho-D-ribosyl)-5-amino-4-imidazolecarboxylate <=> Aminoimidazole ribotide. 1-(5-Phospho-D-ribosyl)-5-amino-4-imidazolecarboxylate <=> Aminoimidazole ribotide + CO2 (R04209, EC 4.1.1.21). Catalysed by phosphoribosylaminoimidazole carboxylase / phosphoribosylaminoimidazole-succinocarboxamide synthase: 118167136.
1-(5-Phospho-D-ribosyl)-5-amino-4-imidazolecarboxylate <=> 1-(5'-Phosphoribosyl)-5-amino-4-(N-succinocarboxamide)-imidazole. ATP + 1-(5-Phospho-D-ribosyl)-5-amino-4-imidazolecarboxylate + L-Aspartate <=> ADP + Orthophosphate + 1-(5'-Phosphoribosyl)-5-amino-4-(N-succinocarboxamide)-imidazole (R04591, EC 6.3.2.6). Catalysed by phosphoribosylaminoimidazole carboxylase / phosphoribosylaminoimidazole-succinocarboxamide synthase: 118167136.
1-(5'-Phosphoribosyl)-5-amino-4-(N-succinocarboxamide)-imidazole <=> 1-(5'-Phosphoribosyl)-5-amino-4-imidazolecarboxamide. 1-(5'-Phosphoribosyl)-5-amino-4-(N-succinocarboxamide)-imidazole <=> Fumarate + 1-(5'-Phosphoribosyl)-5-amino-4-imidazolecarboxamide (R04559, EC 4.3.2.2). Catalysed by adenylosuccinate lyase: ADSL (118178643).
1-(5'-Phosphoribosyl)-5-amino-4-imidazolecarboxamide <=> 1-(5'-Phosphoribosyl)-5-formamido-4-imidazolecarboxamide. 10-Formyltetrahydrofolate + 1-(5'-Phosphoribosyl)-5-amino-4-imidazolecarboxamide <=> Tetrahydrofolate + 1-(5'-Phosphoribosyl)-5-formamido-4-imidazolecarboxamide (R04560, EC 2.1.2.3). Catalysed by phosphoribosylaminoimidazolecarboxamide formyltransferase / IMP cyclohydrolase: ATIC.
(2S,3S)-3-Hydroxy-2-methylbutanoyl-CoA <=> 2-Methylacetoacetyl-CoA. (2S,3S)-3-Hydroxy-2-methylbutanoyl-CoA + NAD+ <=> 2-Methylacetoacetyl-CoA + NADH + H+ (R04203, EC 1.1.1.35). Catalysed by 3-hydroxyacyl-CoA dehydrogenase: HADH; enoyl-CoA hydratase / 3-hydroxyacyl-CoA dehydrogenase / 3,2-trans-enoyl-CoA isomerase: EHHADH.
(2S,3S)-3-Hydroxy-2-methylbutanoyl-CoA <=> 2-Methylbut-2-enoyl-CoA. (2S,3S)-3-Hydroxy-2-methylbutanoyl-CoA <=> 2-Methylbut-2-enoyl-CoA + H2O (R04204, EC 4.2.1.17). Catalysed by enoyl-CoA hydratase / 3-hydroxyacyl-CoA dehydrogenase / 3,2-trans-enoyl-CoA isomerase: EHHADH; enoyl-CoA hydratase / long-chain 3-hydroxyacyl-CoA dehydrogenase: HADHA.
Lathosterol <=> 7-Dehydrocholesterol. Lathosterol + 2 Ferrocytochrome b5 + Oxygen + 2 H+ <=> 7-Dehydrocholesterol + 2 Ferricytochrome b5 + 2 H2O (R07215, EC 1.14.19.20). Catalysed by Delta7-sterol 5-desaturase: SC5D.
1,7-Dimethylxanthine <=> 1,7-Dimethyluric acid. 1,7-Dimethylxanthine + Oxygen + H2O <=> 1,7-Dimethyluric acid + Hydrogen peroxide (R07977, EC 1.17.3.2). Catalysed by xanthine dehydrogenase/oxidase: XDH (118163852).
Very-long-chain (3R)-3-hydroxyacyl-CoA <=> Very-long-chain 3-oxoacyl-CoA. Very-long-chain (3R)-3-hydroxyacyl-CoA + NADP+ <=> Very-long-chain 3-oxoacyl-CoA + NADPH + H+ (R10826, EC 1.1.1.330). Catalysed by 17beta-estradiol 17-dehydrogenase / very-long-chain 3-oxoacyl-CoA reductase: HSD17B12 (118167850).
Very-long-chain (3R)-3-hydroxyacyl-CoA <=> Very-long-chain trans-2,3-dehydroacyl-CoA. Very-long-chain (3R)-3-hydroxyacyl-CoA <=> Very-long-chain trans-2,3-dehydroacyl-CoA + H2O (R10827, EC 4.2.1.134). Catalysed by very-long-chain (3R)-3-hydroxyacyl-CoA dehydratase: HACD4 (118155843), HACD1 (118161630), HACD2 (118169715), HACD3 (118172194).
Very-long-chain trans-2,3-dehydroacyl-CoA <=> Very-long-chain acyl-CoA. Very-long-chain acyl-CoA + NADP+ <=> Very-long-chain trans-2,3-dehydroacyl-CoA + NADPH + H+ (R10828, EC 1.3.1.93). Catalysed by very-long-chain enoyl-CoA reductase: TECR (118171100).
UDP-glucose <=> D-Glucose 1-phosphate. UDP-glucose + H2O <=> UMP + D-Glucose 1-phosphate (R00287, EC 3.6.1.9). Catalysed by ectonucleotide pyrophosphatase/phosphodiesterase family member 1/3: ENPP1 (118164381), ENPP3 (118164839).
UDP-glucose <=> D-Glucose 1-phosphate. UTP + D-Glucose 1-phosphate <=> Diphosphate + UDP-glucose (R00289, EC 2.7.7.9). Catalysed by UTP--glucose-1-phosphate uridylyltransferase: UGP2 (118165364).
Sucrose <=> D-Fructose. Sucrose + H2O <=> D-Fructose + D-Glucose (R00801, EC 3.2.1.20). Catalysed by lysosomal alpha-glucosidase: 118174159, GAA (118175854); neutral alpha-glucosidase C: GANC (118168040).
Episterol + 2 Ferrocytochrome b5 + Oxygen + 2 H+ <=> 5,7,24(28)-Ergostatrienol + 2 Ferricytochrome b5 + 2 H2O (R07505). Catalysed by Delta7-sterol 5-desaturase: SC5D.
Enzyme N6-(dihydrolipoyl)lysine + NAD+ <=> Enzyme N6-(lipoyl)lysine + NADH + H+ (R07618, EC 1.8.1.4). Catalysed by dihydrolipoyl dehydrogenase: DLD.

[Other genes on the map]
BPNT2 (118161912): Golgi-resident PAP phosphatase [K15759; EC 3.1.3.7]

[Modules complete in this genome]
C10-C20 isoprenoid biosynthesis, non-plant eukaryotes (M00367)
